bsubtilis (hollowjellyfish0405/GEM-Analysis-gapseq-AlphaGEM-Zebrafish): tetradecanoate biosynthesis (mitochondria)
Organism: an organism or community that the file does not name
53 reactions and 13 genes.

1. (3R)-3-Hydroxybutanoyl-[acyl-carrier-protein] hydro-lyase (rxn05329_c0), EC 4.2.1.59, 4.2.1.58, 4.2.1.60, 4.2.1.61
   (R)-3-Hydroxybutanoyl-[acyl-carrier protein] -> H2O + But-2-enoyl-[acyl-carrier protein]  (cytosol)
   Genes: sp_P94584_P94584

2. 3-hydroxyacyl-[acyl-carrier-protein] dehydratase (n-C4:0) (rxn07981_c0), EC 4.2.1.59, 4.2.1.58, 4.2.1.60, 4.2.1.61
   (R)-3-Hydroxyacyl-[acyl-carrier protein] <-> H2O + But-2-enoyl-[acyl-carrier protein]  (cytosol)
   Genes: sp_P94584_P94584

3. (3R)-3-Hydroxybutanoyl-[acyl-carrier-protein] hydro-lyase (rxn05330_c0), EC 2.3.1.86
   D-3-Hydroxyhexanoyl-[acp] <-> H2O + (2E)-Hexenoyl-[acp]  (cytosol)
   Genes: sp_O07610_O07610 or sp_O31826_O31826 or sp_P23971_P23971 or sp_P94547_P94547 or sp_P96575_P96575 or sp_P94584_P94584

4. Hexanoyl-[acyl-carrier protein]:oxoacyl- and enoyl-reducing and thioester-hydrolysing) (rxn05357_c0), EC 1.3.1.104, 1.3.1.10, 1.3.1.39
   H+ + NADPH + (2E)-Hexenoyl-[acp] -> NADP + Hexanoyl-ACP  (cytosol)
   Genes: sp_O07610_O07610 or sp_O31826_O31826 or sp_P23971_P23971 or sp_P94547_P94547 or sp_P96575_P96575 or sp_P54616_P54616 or sp_P71079_P71079

5. hexanoyl-[acyl-carrier protein]:malonyl-[acyl-carrier-protein] C-acyltransferase (decarboxylating) (rxn05350_c0), EC 2.3.1.180
   H+ + Hexanoyl-ACP + Malonyl-acyl-carrierprotein- -> CO2 + 3-oxooctanoyl-acp + ACP  (cytosol)
   Genes: sp_O07610_O07610 or sp_O31826_O31826 or sp_P23971_P23971 or sp_P94547_P94547 or sp_P96575_P96575 or sp_O07600_O07600 or sp_O34340_O34340 or sp_O34746_O34746

6. (3R)-3-Hydroxyoctanoyl-[acyl-carrier-protein]:NADP+ oxidoreductase (rxn05341_c0), EC 2.3.1.86
   NADP + (R)-3-Hydroxyoctanoyl-[acyl-carrier protein] <-> H+ + NADPH + 3-oxooctanoyl-acp  (cytosol)
   Genes: sp_O07610_O07610 or sp_O31826_O31826 or sp_P23971_P23971 or sp_P94547_P94547 or sp_P96575_P96575 or sp_P51831_P51831

7. (3R)-3-Hydroxypalmitoyl-[acyl-carrier-protein] hydro-lyase (rxn05332_c0), EC 2.3.1.86
   R-3-hydroxypalmitoyl-acyl-carrierprotein- <-> H2O + (2E)-Hexadecenoyl-[acp]  (cytosol)
   Genes: sp_O07610_O07610 or sp_O31826_O31826 or sp_P23971_P23971 or sp_P94547_P94547 or sp_P96575_P96575 or sp_P94584_P94584

8. trans hexadecenoyl-[acp] reductase (NADPH, B-specific) (rxn08393_c0), EC 1.3.1.104, 1.3.1.10, 1.3.1.39
   H+ + NADPH + (2E)-Hexadecenoyl-[acp] <-> NADP + Palmitoyl-ACP  (cytosol)
   Genes: sp_P54616_P54616 or sp_P71079_P71079

9. 3-oxoacyl-[acyl-carrier-protein] synthase (n-C18:0) (rxn08001_c0), EC 2.3.1.179, 2.3.1.41
   H+ + Malonyl-acyl-carrierprotein- + Palmitoyl-ACP -> CO2 + ACP + 3-Oxooctadecanoyl-[acyl-carrier protein]  (cytosol)
   Genes: sp_O34340_O34340

10. 3-oxoacyl-[acyl-carrier-protein] reductase (n-C18:0) (rxn07992_c0), EC 1.1.1.100
   H+ + NADPH + 3-Oxooctadecanoyl-[acyl-carrier protein] <-> NADP + R-3-Hydroxyoctadecanoyl-acyl-carrierprotein-  (cytosol)
   Genes: sp_P51831_P51831

11. 3-hydroxyacyl-[acyl-carrier-protein] dehydratase (n-C18:0) (rxn07979_c0), EC 4.2.1.59, 4.2.1.58, 4.2.1.60, 4.2.1.61
   R-3-Hydroxyoctadecanoyl-acyl-carrierprotein- -> H2O + trans-octadec-2-enoyl-[acyl-carrier protein]  (cytosol)
   Genes: sp_P94584_P94584

12. (3R)-3-Hydroxybutanoyl-[acyl-carrier-protein] hydro-lyase (rxn05334_c0), EC 2.3.1.86
   (R)-3-Hydroxyoctanoyl-[acyl-carrier protein] -> H2O + (2E)-Octenoyl-[acp]  (cytosol)
   Genes: sp_O07610_O07610 or sp_O31826_O31826 or sp_P23971_P23971 or sp_P94547_P94547 or sp_P96575_P96575 or sp_P94584_P94584

13. Octanoyl-[acyl-carrier protein]:malonyl-CoA C-acyltransferase(decarboxylating, oxoacyl- and enoyl-reducing and thioester-hydrolysing) (rxn05352_c0), EC 1.3.1.104, 1.3.1.10, 1.3.1.39
   H+ + NADPH + (2E)-Octenoyl-[acp] -> NADP + Octanoyl-ACP  (cytosol)
   Genes: sp_O07610_O07610 or sp_O31826_O31826 or sp_P23971_P23971 or sp_P94547_P94547 or sp_P96575_P96575 or sp_P54616_P54616 or sp_P71079_P71079

14. Octanoyl-[acyl-carrier protein]:malonyl-[acyl-carrier-protein] C-acyltransferase (decarboxylating) (rxn05343_c0), EC 2.3.1.180
   H+ + Octanoyl-ACP + Malonyl-acyl-carrierprotein- -> CO2 + 3-oxodecanoyl-acp + ACP  (cytosol)
   Genes: sp_O07610_O07610 or sp_O31826_O31826 or sp_P23971_P23971 or sp_P94547_P94547 or sp_P96575_P96575 or sp_O07600_O07600 or sp_O34340_O34340 or sp_O34746_O34746

15. (3R)-3-Hydroxydecanoyl-[acyl-carrier-protein]:NADP+ oxidoreductase (rxn05338_c0), EC 2.3.1.86
   H+ + NADPH + 3-oxodecanoyl-acp -> NADP + (R)-3-Hydroxydecanoyl-[acyl-carrier protein]  (cytosol)
   Genes: sp_O07610_O07610 or sp_O31826_O31826 or sp_P23971_P23971 or sp_P94547_P94547 or sp_P96575_P96575 or sp_P51831_P51831

16. (3R)-3-Hydroxybutanoyl-[acyl-carrier-protein] hydro-lyase (rxn05333_c0), EC 2.3.1.86
   (R)-3-Hydroxydecanoyl-[acyl-carrier protein] <-> H2O + (2E)-Decenoyl-[acp]  (cytosol)
   Genes: sp_O07610_O07610 or sp_O31826_O31826 or sp_P23971_P23971 or sp_P94547_P94547 or sp_P96575_P96575 or sp_P94584_P94584

17. fatty-acyl-ACP hydrolase (rxn08438_c0), EC 3.1.2.14
   H2O + Octanoyl-ACP -> H+ + ACP + octanoate  (cytosol)

18. (3R)-3-Hydroxypalmitoyl-[acyl-carrier-protein] hydro-lyase (rxn05335_c0), EC 2.3.1.86
   HMA <-> H2O + (2E)-Tetradecenoyl-[acp]  (cytosol)
   Genes: sp_O07610_O07610 or sp_O31826_O31826 or sp_P23971_P23971 or sp_P94547_P94547 or sp_P96575_P96575 or sp_P94584_P94584

19. (3R)-3-Hydroxypalmitoyl-[acyl-carrier-protein]:NADP+ oxidoreductase (rxn05336_c0), EC 2.3.1.86
   NADP + R-3-hydroxypalmitoyl-acyl-carrierprotein- <-> H+ + NADPH + 3-oxohexadecanoyl-acp  (cytosol)
   Genes: sp_O07610_O07610 or sp_O31826_O31826 or sp_P23971_P23971 or sp_P94547_P94547 or sp_P96575_P96575 or sp_P51831_P51831

20. (3R)-3-Hydroxyhexanoyl-[acyl-carrier-protein]:NADP+ oxidoreductase (rxn05337_c0), EC 2.3.1.86
   NADP + D-3-Hydroxyhexanoyl-[acp] <-> H+ + NADPH + 3-Oxohexanoyl-[acp]  (cytosol)
   Genes: sp_O07610_O07610 or sp_O31826_O31826 or sp_P23971_P23971 or sp_P94547_P94547 or sp_P96575_P96575 or sp_P51831_P51831

21. (3R)-3-Hydroxybutanoyl-[acyl-carrier protein]:NADP+ oxidoreductase (rxn05339_c0), EC 2.3.1.86
   NADP + (R)-3-Hydroxybutanoyl-[acyl-carrier protein] <-> H+ + NADPH + Acetoacetyl-ACP  (cytosol)
   Genes: sp_O07610_O07610 or sp_O31826_O31826 or sp_P23971_P23971 or sp_P94547_P94547 or sp_P96575_P96575 or sp_P51831_P51831

22. (3R)-3-Hydroxydodecanoyl-[acyl-carrier-protein]:NADP+ oxidoreductase (rxn05340_c0), EC 2.3.1.86
   NADP + D-3-Hydroxydodecanoyl-[acp] <-> H+ + NADPH + 3-oxododecanoyl-acp  (cytosol)
   Genes: sp_O07610_O07610 or sp_O31826_O31826 or sp_P23971_P23971 or sp_P94547_P94547 or sp_P96575_P96575 or sp_P51831_P51831

23. (3R)-3-Hydroxytetradecanoyl-[acyl-carrier-protein]:NADP+ oxidoreductase (rxn05342_c0), EC 2.3.1.86
   NADP + HMA <-> H+ + NADPH + 3-oxotetradecanoyl-acp  (cytosol)
   Genes: sp_O07610_O07610 or sp_O31826_O31826 or sp_P23971_P23971 or sp_P94547_P94547 or sp_P96575_P96575 or sp_P51831_P51831

24. Tetradecanoyl-[acyl-carrier protein]:malonyl-[acyl-carrier-protein] C-acyltransferase (decarboxylating) (rxn05344_c0), EC 2.3.1.180
   H+ + Myristoyl-ACP + Malonyl-acyl-carrierprotein- -> CO2 + 3-oxohexadecanoyl-acp + ACP  (cytosol)
   Genes: sp_O07610_O07610 or sp_O31826_O31826 or sp_P23971_P23971 or sp_P94547_P94547 or sp_P96575_P96575 or sp_O07600_O07600 or sp_O34340_O34340 or sp_O34746_O34746

25. butyryl-[acyl-carrier protein]:malonyl-[acyl-carrier-protein] C-acyltransferase (decarboxylating) (rxn05346_c0), EC 2.3.1.180
   H+ + Butyryl-ACP + Malonyl-acyl-carrierprotein- -> CO2 + 3-Oxohexanoyl-[acp] + ACP  (cytosol)
   Genes: sp_O07610_O07610 or sp_O31826_O31826 or sp_P23971_P23971 or sp_P94547_P94547 or sp_P96575_P96575 or sp_O07600_O07600 or sp_O34340_O34340 or sp_O34746_O34746

26. Acyl-[acyl-carrier-protein]:malonyl-[acyl-carrier-protein] C-acyltransferase (decarboxylating) (rxn05347_c0), EC 2.3.1.180
   H+ + Malonyl-acyl-carrierprotein- + Acetyl-ACP -> CO2 + Acetoacetyl-ACP + ACP  (cytosol)
   Genes: sp_O07610_O07610 or sp_O31826_O31826 or sp_P23971_P23971 or sp_P94547_P94547 or sp_P96575_P96575 or sp_O07600_O07600 or sp_O34340_O34340 or sp_O34746_O34746

27. Decanoyl-[acyl-carrier protein]:malonyl-[acyl-carrier-protein] C-acyltransferase (decarboxylating) (rxn05348_c0), EC 2.3.1.180
   H+ + Decanoyl-ACP + Malonyl-acyl-carrierprotein- -> CO2 + 3-oxododecanoyl-acp + ACP  (cytosol)
   Genes: sp_O07610_O07610 or sp_O31826_O31826 or sp_P23971_P23971 or sp_P94547_P94547 or sp_P96575_P96575 or sp_O07600_O07600 or sp_O34340_O34340 or sp_O34746_O34746

28. Dodecanoyl-[acyl-carrier protein]: malonyl-CoA C-acyltransferase(decarboxylating, oxoacyl- and enoyl-reducing and thioester-hydrolysing) (rxn05355_c0), EC 1.3.1.104, 1.3.1.10, 1.3.1.39
   H+ + NADPH + (2E)-Dodecenoyl-[acp] -> NADP + Dodecanoyl-ACP  (cytosol)
   Genes: sp_O07610_O07610 or sp_O31826_O31826 or sp_P23971_P23971 or sp_P94547_P94547 or sp_P96575_P96575 or sp_P54616_P54616 or sp_P71079_P71079

29. dodecanoyl-[acyl-carrier-protein]:malonyl-[acyl-carrier-protein] C-acyltransferase (decarboxylating) (rxn05345_c0), EC 2.3.1.180
   H+ + Dodecanoyl-ACP + Malonyl-acyl-carrierprotein- -> CO2 + 3-oxotetradecanoyl-acp + ACP  (cytosol)
   Genes: sp_O07610_O07610 or sp_O31826_O31826 or sp_P23971_P23971 or sp_P94547_P94547 or sp_P96575_P96575 or sp_O07600_O07600 or sp_O34340_O34340 or sp_O34746_O34746

30. Dodecanoyl-[acyl-carrier-protein] hydrolase (rxn06556_c0), EC 3.1.2.21
   H2O + Dodecanoyl-ACP -> H+ + ACP + ddca  (cytosol)
   Genes: sp_O32220_O32220

31. Acyl-[acyl-carrier protein]:NADP+ oxidoreductase (A-specific) (rxn05995_c0), EC 1.3.1.104, 1.3.1.10, 1.3.1.39
   H+ + NADPH + trans-2,3-Dehydroacyl-[acyl-carrier protein] -> NADP + Acyl-[acyl-carrier protein]  (cytosol)
   Genes: sp_P54616_P54616 or sp_P71079_P71079

32. (3R)-3-Hydroxypalmitoyl-[acyl-carrier protein] hydro-lyase (rxn06698_c0), EC 4.2.1.59, 4.2.1.58, 4.2.1.60, 4.2.1.61
   R-3-hydroxypalmitoyl-acyl-carrierprotein- <-> H2O + 2-Hexadecenoyl-[acyl-carrier protein]  (cytosol)
   Genes: sp_P94584_P94584

33. 3-oxoacyl-[acyl-carrier-protein] synthase (n-C12:1) (rxn07997_c0), EC 2.3.1.179, 2.3.1.41
   H+ + Malonyl-acyl-carrierprotein- + cis-dec-3-enoyl-[acyl-carrier protein] -> CO2 + ACP + 3-oxo-cis-dodec-5-enoyl-[acyl-carrier protein]  (cytosol)
   Genes: sp_O34340_O34340

34. 3-oxoacyl-[acyl-carrier-protein] reductase (n-C12:1) (rxn07987_c0), EC 1.1.1.100
   H+ + NADPH + 3-oxo-cis-dodec-5-enoyl-[acyl-carrier protein] <-> NADP + (R)-3-hydroxy-cis-dodec-5-enoyl-[acyl-carrier protein]  (cytosol)
   Genes: sp_P51831_P51831

35. 3-hydroxyacyl-[acyl-carrier-protein] dehydratase (n-C12:1) (rxn07976_c0), EC 4.2.1.59, 4.2.1.58, 4.2.1.60, 4.2.1.61
   (R)-3-hydroxy-cis-dodec-5-enoyl-[acyl-carrier protein] -> H2O + trans-3-cis-5-dodecenoyl-[acyl-carrier protein]  (cytosol)
   Genes: sp_P94584_P94584

36. 3-oxoacyl-[acyl-carrier-protein] synthase (n-C14:1) (rxn07998_c0), EC 2.3.1.179, 2.3.1.41
   H+ + Malonyl-acyl-carrierprotein- + cis-dodec-5-enoyl-[acyl-carrier protein] -> CO2 + ACP + 3-oxo-cis-myristol-7-eoyl-[acyl-carrier protein]  (cytosol)
   Genes: sp_O34340_O34340

37. 3-oxoacyl-[acyl-carrier-protein] reductase (n-C14:1) (rxn07989_c0), EC 1.1.1.100
   H+ + NADPH + 3-oxo-cis-myristol-7-eoyl-[acyl-carrier protein] <-> NADP + (R)-3-hydroxy-cis-myristol-7-eoyl-[acyl-carrier protein]  (cytosol)
   Genes: sp_P51831_P51831

38. 3-hydroxyacyl-[acyl-carrier-protein] dehydratase (n-C14:1) (rxn07977_c0), EC 4.2.1.59, 4.2.1.58, 4.2.1.60, 4.2.1.61
   (R)-3-hydroxy-cis-myristol-7-eoyl-[acyl-carrier protein] -> H2O + trans-3-cis-7-myristoleoyl-[acyl-carrier protein]  (cytosol)
   Genes: sp_P94584_P94584

39. 3-oxoacyl-[acyl-carrier-protein] synthase (n-C16:1) (rxn08000_c0), EC 2.3.1.179, 2.3.1.41
   H+ + Malonyl-acyl-carrierprotein- + Tetradecenoyl-ACP -> CO2 + ACP + 3-oxo-cis-palm-9-eoyl-[acyl-carrier protein]  (cytosol)
   Genes: sp_O34340_O34340

40. 3-oxoacyl-[acyl-carrier-protein] reductase (n-C16:1) (rxn07991_c0), EC 1.1.1.100
   H+ + NADPH + 3-oxo-cis-palm-9-eoyl-[acyl-carrier protein] <-> NADP + (R)-3-hydroxy-cis-palm-9-eoyl-[acyl-carrier protein]  (cytosol)
   Genes: sp_P51831_P51831

41. 3-hydroxyacyl-[acyl-carrier-protein] dehydratase (n-C16:1) (rxn07978_c0), EC 4.2.1.59, 4.2.1.58, 4.2.1.60, 4.2.1.61
   (R)-3-hydroxy-cis-palm-9-eoyl-[acyl-carrier protein] -> H2O + trans-3-cis-9-palmitoleoyl-[acyl-carrier protein]  (cytosol)
   Genes: sp_P94584_P94584

42. 3-oxoacyl-[acyl-carrier-protein] synthase (n-C18:1) (rxn08002_c0), EC 2.3.1.179, 2.3.1.41
   H+ + Malonyl-acyl-carrierprotein- + Hexadecenoyl-ACP -> CO2 + ACP + 3-oxo-cis-vacc-11-enoyl-[acyl-carrier protein]  (cytosol)
   Genes: sp_O34340_O34340

43. 3-oxoacyl-[acyl-carrier-protein] reductase (n-C18:1) (rxn07993_c0), EC 1.1.1.100
   H+ + NADPH + 3-oxo-cis-vacc-11-enoyl-[acyl-carrier protein] <-> NADP + (R)-3-hydroxy-cis-vacc-11-enoyl-[acyl-carrier protein]  (cytosol)
   Genes: sp_P51831_P51831

44. 3-hydroxyacyl-[acyl-carrier-protein] dehydratase (n-C18:1) (rxn07980_c0), EC 4.2.1.59, 4.2.1.58, 4.2.1.60, 4.2.1.61
   (R)-3-hydroxy-cis-vacc-11-enoyl-[acyl-carrier protein] -> H2O + trans-3-cis-11-vacceoyl-[acyl-carrier protein]  (cytosol)
   Genes: sp_P94584_P94584

45. fatty-acyl-ACP hydrolase (rxn08433_c0), EC 3.1.2.14
   H2O + Decanoyl-ACP -> H+ + ACP + Decanoate  (cytosol)

46. fatty-acyl-ACP hydrolase (rxn08434_c0), EC 3.1.2.14
   H2O + Myristoyl-ACP -> H+ + ACP + Myristic acid  (cytosol)

47. fatty-acyl-ACP hydrolase (rxn09456_c0), EC 3.1.2.14
   H2O + Octadecanoyl-ACP -> H+ + ACP + ocdca  (cytosol)

48. b-ketoacyl synthetase (Iso-C14:0) (rxn13667_c0), EC 2.3.1.179, 2.3.1.41
   12 H+ + 8 NADPH + 4 Malonyl-acyl-carrierprotein- + Iso-C6:0 ACP -> 4 H2O + 4 CO2 + 8 NADP + 4 ACP + Iso-C14:0 ACP  (cytosol)
   Genes: sp_O34340_O34340

49. b-ketoacyl synthetase (Iso-C15:0) (rxn13668_c0), EC 2.3.1.179, 2.3.1.41
   12 H+ + 8 NADPH + 4 Malonyl-acyl-carrierprotein- + Iso-C7:0 ACP -> 4 H2O + 4 CO2 + 8 NADP + 4 ACP + iso-C15:0 ACP  (cytosol)
   Genes: sp_O34340_O34340

50. b-ketoacyl synthetase (C15:0) (rxn13669_c0), EC 2.3.1.179, 2.3.1.41
   15 H+ + 10 NADPH + 5 Malonyl-acyl-carrierprotein- + Fatty Acid (n-C5:0 ACP) -> 5 H2O + 5 CO2 + 10 NADP + 5 ACP + pentadecanoyl-ACP (n-C15:0ACP)  (cytosol)
   Genes: sp_O34340_O34340

51. b-ketoacyl synthetase (Iso-C16:0) (rxn13671_c0), EC 2.3.1.179, 2.3.1.41
   15 H+ + 10 NADPH + 5 Malonyl-acyl-carrierprotein- + Iso-C6:0 ACP -> 5 H2O + 5 CO2 + 10 NADP + 5 ACP + Iso-C16:0 ACP  (cytosol)
   Genes: sp_O34340_O34340

52. b-ketoacyl synthetase (C17:0) (rxn13673_c0), EC 2.3.1.179, 2.3.1.41
   18 H+ + 12 NADPH + 6 Malonyl-acyl-carrierprotein- + Fatty Acid (n-C5:0 ACP) -> 6 H2O + 6 CO2 + 12 NADP + 6 ACP + heptadecanoyl-ACP (n-C17:0ACP)  (cytosol)
   Genes: sp_O34340_O34340

53. RXN-9548 (rxn34724_c0), EC 3.1.2.14
   H2O + Stearoyl-[acyl-carrier protein] -> H+ + ACP + ocdca  (cytosol)

Genes: sp_P94584_P94584, sp_O07610_O07610, sp_O31826_O31826, sp_P23971_P23971, sp_P94547_P94547, sp_P96575_P96575, sp_P51831_P51831, sp_O07600_O07600, sp_O34340_O34340, sp_O34746_O34746, sp_P54616_P54616, sp_P71079_P71079, sp_O32220_O32220